One subsystem of G61_carveme (liaochen1988/Deep_learning_metabolomics_Sergei), a genome-scale metabolic model of an organism or community that the file does not name: 23 reactions and 1 gene.
The model file names no subsystems; reactions are grouped by the subsystem or pathway that their identifiers have in BiGG, VMH, KEGG or MetaCyc, so a group may be only a fragment of its pathway.

- 2-Acyl-sn-glycero-3-phosphoethanolamine (n-C12:0) + ATP + Dodecanoate (n-C12:0) → AMP + Phosphatidylethanolamine (didodecanoyl, n-C12:0) + Diphosphate in the cytosol. 2-acyl-glycerophospho-ethanolamine acyltransferase (n-C12:0), no gene assigned.
- 2-Acyl-sn-glycero-3-phosphoethanolamine (n-C14:1) + ATP + Tetradecenoate (n-C14:1) → AMP + Phosphatidylethanolamine (ditetradec-7-enoyl, n-C14:1) + Diphosphate in the cytosol. 2-acyl-glycerophospho-ethanolamine acyltransferase (n-C14:1), no gene assigned.
- 2-Acyl-sn-glycero-3-phosphoethanolamine (n-C16:1) + ATP + Hexadecenoate (n-C16:1) → AMP + Phosphatidylethanolamine (dihexadec-9enoyl, n-C16:1) + Diphosphate in the cytosol. 2-acyl-glycerophospho-ethanolamine acyltransferase (n-C16:1), no gene assigned.
- 2-Acyl-sn-glycero-3-phosphoethanolamine (n-C18:1) + ATP + Octadecenoate (n-C18:1) → AMP + Phosphatidylethanolamine (dioctadec-11-enoyl, n-C18:1) + Diphosphate in the cytosol. 2-acyl-glycerophospho-ethanolamine acyltransferase (n-C18:1), no gene assigned.
- 2-Acyl-sn-glycero-3-phosphoglycerol (n-C12:0) + ATP + Dodecanoate (n-C12:0) → AMP + Phosphatidylglycerol (didodecanoyl, n-C12:0) + Diphosphate in the cytosol. 2-acyl-glycerophospho-glycerol acyltransferase (n-C12:0), no gene assigned.
- 2-Acyl-sn-glycero-3-phosphoglycerol (n-C14:0) + ATP + Tetradecanoate (n-C14:0) → AMP + Phosphatidylglycerol (ditetradecanoyl, n-C14:0) + Diphosphate in the cytosol. 2-acyl-glycerophospho-glycerol acyltransferase (n-C14:0), no gene assigned.
- 2-Acyl-sn-glycero-3-phosphoglycerol (n-C14:1) + ATP + Tetradecenoate (n-C14:1) → AMP + Phosphatidylglycerol (ditetradec-7-enoyl, n-C14:1) + Diphosphate in the cytosol. 2-acyl-glycerophospho-glycerol acyltransferase (n-C14:1), no gene assigned.
- 2-Acyl-sn-glycero-3-phosphoglycerol (n-C16:1) + ATP + Hexadecenoate (n-C16:1) → AMP + Phosphatidylglycerol (dihexadec-9-enoyl, n-C16:1) + Diphosphate in the cytosol. 2-acyl-glycerophospho-glycerol acyltransferase (n-C16:1), no gene assigned.
- 2-Acyl-sn-glycero-3-phosphoglycerol (n-C18:0) + ATP + Octadecanoate (n-C18:0) → AMP + Phosphatidylglycerol (dioctadecanoyl, n-C18:0) + Diphosphate in the cytosol. 2-acyl-glycerophospho-glycerol acyltransferase (n-C18:0), no gene assigned.
- 2-Acyl-sn-glycero-3-phosphoglycerol (n-C18:1) + ATP + Octadecenoate (n-C18:1) → AMP + Phosphatidylglycerol (dioctadec-11-enoyl, n-C18:1) + Diphosphate in the cytosol. 2-acyl-glycerophospho-glycerol acyltransferase (n-C18:1), no gene assigned.
- Sn-Glycero-3-phosphoethanolamine + H2O → Ethanolamine + Glycerol 3-phosphate + H+ in the cytosol. Glycerophosphodiester phosphodiesterase (Glycerophosphoethanolamine) (EC 3.1.4.2, 3.1.4.46), encoded by GCOGNHGI_01175.
- Glycerophosphoserine + H2O → Glycerol 3-phosphate + H+ + L-Serine in the periplasm. Glycerophosphodiester phosphodiesterase (Glycerophosphoserine) (EC 3.1.4.46), no gene assigned.
- H2O + Phosphatidylethanolamine (didodecanoyl, n-C12:0) → 2-Acyl-sn-glycero-3-phosphoethanolamine (n-C12:0) + Dodecanoate (n-C12:0) + H+ in the periplasm. Phospholipase A1 (phosphatidylethanolamine, n-C12:0) (periplasm), no gene assigned.
- H2O + Phosphatidylethanolamine (ditetradec-7-enoyl, n-C14:1) → 2-Acyl-sn-glycero-3-phosphoethanolamine (n-C14:1) + H+ + Tetradecenoate (n-C14:1) in the periplasm. Phospholipase A1 (phosphatidylethanolamine, n-C14:1) (periplasm), no gene assigned.
- H2O + Phosphatidylethanolamine (dihexadec-9enoyl, n-C16:1) → 2-Acyl-sn-glycero-3-phosphoethanolamine (n-C16:1) + H+ + Hexadecenoate (n-C16:1) in the periplasm. Phospholipase A1 (phosphatidylethanolamine, n-C16:1) (periplasm), no gene assigned.
- H2O + Phosphatidylethanolamine (dioctadec-11-enoyl, n-C18:1) → 2-Acyl-sn-glycero-3-phosphoethanolamine (n-C18:1) + H+ + Octadecenoate (n-C18:1) in the periplasm. Phospholipase A1 (phosphatidylethanolamine, n-C18:1) (periplasm), no gene assigned.
- H2O + Phosphatidylglycerol (didodecanoyl, n-C12:0) → 2-Acyl-sn-glycero-3-phosphoglycerol (n-C12:0) + Dodecanoate (n-C12:0) + H+ in the periplasm. Phospholipase A1 (phosphatidylglycerol, n-C12:0) (periplasm), no gene assigned.
- H2O + Phosphatidylglycerol (ditetradecanoyl, n-C14:0) → 2-Acyl-sn-glycero-3-phosphoglycerol (n-C14:0) + H+ + Tetradecanoate (n-C14:0) in the periplasm. Phospholipase A1 (phosphatidylglycerol, n-C14:0) (periplasm), no gene assigned.
- H2O + Phosphatidylglycerol (ditetradec-7-enoyl, n-C14:1) → 2-Acyl-sn-glycero-3-phosphoglycerol (n-C14:1) + H+ + Tetradecenoate (n-C14:1) in the periplasm. Phospholipase A1 (phosphatidylglycerol, n-C14:1) (periplasm), no gene assigned.
- H2O + Phosphatidylglycerol (dihexadec-9-enoyl, n-C16:1) → 2-Acyl-sn-glycero-3-phosphoglycerol (n-C16:1) + H+ + Hexadecenoate (n-C16:1) in the periplasm. Phospholipase A1 (phosphatidylglycerol, n-C16:1) (periplasm), no gene assigned.
- H2O + Phosphatidylglycerol (dioctadecanoyl, n-C18:0) → 2-Acyl-sn-glycero-3-phosphoglycerol (n-C18:0) + H+ + Octadecanoate (n-C18:0) in the periplasm. Phospholipase A1 (phosphatidylglycerol, n-C18:0) (periplasm), no gene assigned.
- H2O + Phosphatidylglycerol (dioctadec-11-enoyl, n-C18:1) → 2-Acyl-sn-glycero-3-phosphoglycerol (n-C18:1) + H+ + Octadecenoate (n-C18:1) in the periplasm. Phospholipase A1 (phosphatidylglycerol, n-C18:1) (periplasm), no gene assigned.
- 5 H+ + 3 NADH + Sulfite → 3 H2O + Hydrogen sulfide + 3 NAD+ in the cytosol. Sulfite reductase, no gene assigned.

Subsystem: Glycerophospholipid metabolism